modelGb1_bin17 (Angione-Lab/XTREAM-WP2-metabolic-modelling), a genome-scale metabolic model of an organism or community that the file does not name: subsystems with one or two reactions
The model file names no subsystems; reactions are grouped by the subsystem or pathway that their identifiers have in BiGG, VMH, KEGG or MetaCyc, so a group may be only a fragment of its pathway.

Ubiquinone and other terpenoid-quinone biosynthesis
- 2-Oxoglutarate + H+ + Isochorismate <=> 2-Succinyl-6-hydroxy-2,4-cyclohexadiene-1-carboxylate + CO2 + Pyruvate in the cytosol. 2 succinyl 6 hydroxy 2 4 cyclohexadiene 1 carboxylate synthase (EC 2.2.1.9, 2.5.1.64, 4.1.1.71, 4.1.3.-, 4.2.99.20), encoded by NODE_4757_length_9292_cov_13_156003.

Glycolysis/Gluconeogensis/Butanoate metabolism
- H+ + Pyruvate + Thiamine diphosphate => 2-(alpha-Hydroxyethyl)thiamine diphosphate + CO2 in the cytosol. Acetolactate synthase (step 1), no gene assigned.

Amino acid metabolism: Valine, Leucine and Isoleucine biosynthesis
- 2-(alpha-Hydroxyethyl)thiamine diphosphate + Pyruvate => (S)-2-Acetolactate + Thiamine diphosphate in the cytosol. Acetolactate synthase (step 2), encoded by NODE_771_length_22205_cov_14_171106.

IMP Biosynthesis
- 5-amino-1-(5-phospho-D-ribosyl)imidazole + CO2 <=> 5-amino-1-(5-phospho-D-ribosyl)imidazole-4-carboxylate + H+ in the cytosol. Phosphoribosylaminoimidazole carboxylase (EC 4.1.1.21), no gene assigned.

Glycine, serine and threonine metabolism
- Glycine + H+ + Succinyl-CoA <=> 5-Amino-4-oxopentanoate + CO2 + Coenzyme A in the cytosol. ALAS, no gene assigned.
- 2-Oxobutanoate + Coenzyme A + Nicotinamide adenine dinucleotide => CO2 + Nicotinamide adenine dinucleotide - reduced + Propanoyl-CoA in the cytosol. 2-Oxobutanoate dehydrogenase, cytosolic, encoded by NODE_3505_length_10865_cov_14_482331.

Cysteine Metabolism
- Cys Gly + H2O => L-Cysteine + Glycine in the cytosol. Alanyl aminopeptidase (cys-gly) (EC 3.4.11.1, 3.4.11.2, 3.4.11.23, 3.4.13.-, 3.4.13.18), no gene assigned.

Alanine and Aspartate Metabolism
- 2-Oxoglutarate + L-Aspartate <=> L-Glutamate + Oxaloacetate in the cytosol. Aspartate transaminase (EC 2.6.1.1), encoded by NODE_291_length_32651_cov_14_235305.

ROS Detoxification
- 2 Hydrogen peroxide => 2 H2O + O2 in the cytosol. Catalase (EC 1.11.1.21, 1.11.1.6), encoded by NODE_290_length_32717_cov_14_612975.

Cell Envelope Biosynthesis, Cellulose Metabolism
- H2O [cytosol] + 4 UDPglucose [cytosol] => Cellulose (n=4 repeating units) [periplasm] + 4 H+ [cytosol] + 4 UDP [cytosol]. Cellulose synthase  UDP forming, no gene assigned.

Secondary transporters
- Chorismate [extracellular space] + H+ [extracellular space] => Chorismate [cytosol] + H+ [cytosol]. Chorismate transport inout via proton symport, no gene assigned.
- H+ [extracellular space] + D-Sorbitol [extracellular space] => H+ [cytosol] + D-Sorbitol [cytosol]. D sorbitol transport in via proton symport, no gene assigned.

Carbon metabolism
- Carbon monoxide + 2 Oxidized ferredoxin + H2O <=> CO2 + 2 Reduced ferredoxin + 2 H+ in the cytosol. MNXR26399, no gene assigned.

Aromatic Compounds Degradation, Phenylacetyl CoA Catabolom
- 2 Ferricytochrome c C42H52FeN8O6S2 [cytosol] + Reduced pyrroloquinoline-quinone [periplasm] => 2 Ferrocytochrome c C42H53FeN8O6S2 [cytosol] + Pyrroloquinoline-quinone [periplasm]. Cytochrome c reductase  pqq dependent, no gene assigned.
- Phenylethyl alcohol + Pyrroloquinoline-quinone + H+ => Phenylacetaldehyde + Reduced pyrroloquinoline-quinone in the periplasm. PhenylethylalcoholPQQ oxidoreductase, encoded by NODE_1405_length_16966_cov_12_967536 or NODE_185_length_38998_cov_14_160850.

Pyrimidine metabolism
- CTP + H2O + H+ => Ammonium + UTP in the cytosol. DCTP deaminase (EC 3.5.4.13), no gene assigned.
- H+ + IDP + Phosphoenolpyruvate => ITP + Pyruvate in the cytosol. Pyruvate kinase(5) (EC 2.7.1.40), encoded by NODE_4178_length_9950_cov_14_029611.

Folate biosynthesis
- Folate + H+ + Nicotinamide adenine dinucleotide - reduced => 7,8-Dihydrofolate + Nicotinamide adenine dinucleotide in the cytosol. Dihydrofolate:NAD+ oxidoreductase (EC 1.5.1.3), no gene assigned.

Energy Metabolism
- Flavin adenine dinucleotide reduced + Menaquinone 8 => Flavin adenine dinucleotide oxidized + Menaquinol 8 in the cytosol. Menaquinone:FAD oxidoreductase, encoded by NODE_1018_length_19552_cov_14_163205.

Methane metabolism
- Formate + Nicotinamide adenine dinucleotide => CO2 + Nicotinamide adenine dinucleotide - reduced in the cytosol. Formate dehydrogenase (EC 1.2.1.2), encoded by NODE_292_length_32640_cov_13_903637 or NODE_39_length_65075_cov_14_889003.

Iron uptake and metabolism
- Iron (Fe3+) + Pyoverdine P putida specific <=> Ferrypyoverdine P putida KT2440 specific in the extracellular space. Ferripyoverdine complex formation  P putida KT2440 specific, spontaneous (no gene).

Starch and sucrose metabolism
- H2O + Alpha,alpha'-Trehalose 6-phosphate <=> D-Fructose + D-Glucose 6-phosphate in the cytosol. Beta-fructofuranosidase, no gene assigned.
- H2O + Maltose => 2 D-Glucose in the cytosol. Alpha glucosidase (EC 3.2.1.20), no gene assigned.

Folate Metabolism
- ATP + Formate + 5,6,7,8-Tetrahydrofolate => 10-Formyltetrahydrofolate + ADP + Phosphate in the cytosol. Formate-tetrahydrofolate ligase (EC 6.3.4.3), no gene assigned.
- 2 H+ + 5,10-Methylenetetrahydrofolate + Nicotinamide adenine dinucleotide - reduced => 5-Methyltetrahydrofolate + Nicotinamide adenine dinucleotide in the cytosol. 5,10-methylenetetrahydrofolate reductase (NADH) (EC 1.5.1.20), no gene assigned.

Lysine degradation
- Glutaryl-CoA mitochondria <=> Crotonoyl-CoA + CO2 + H+ in the cytosol. GCDH, no gene assigned.

Membrane Metabolism
- 5 L Glutamyl L alanine => 5-Oxoproline + L-Alanine in the cytosol. GGLUCT2, no gene assigned.

Lysine metabolism
- Flavin adenine dinucleotide oxidized + Glutaryl-CoA mitochondria + H+ => Crotonoyl-CoA + CO2 + Flavin adenine dinucleotide reduced in the cytosol. Glutaryl-CoA dehydrogenase (citosol) (EC 1.3.8.6, 1.3.99.7), encoded by NODE_1888_length_14730_cov_14_353049.

DGLU transport
- D-Glutamate [extracellular space] + H+ [extracellular space] => D-Glutamate [cytosol] + H+ [cytosol]. D glutamate transport in via proton symport, no gene assigned.

Glyoxylate Metabolism
- Glyoxylate + H+ + Nicotinamide adenine dinucleotide - reduced => Glycolate + Nicotinamide adenine dinucleotide in the cytosol. Glycolate dehydrogenase (NAD) (EC 1.1.1.26, 1.1.1.29, 1.1.1.79), encoded by NODE_380_length_29742_cov_14_750059.

Glyoxylate and dicarboxylate metabolism
- Glycolate + O2 => Glyoxylate + Hydrogen peroxide in the cytosol. Glycolate oxidase (EC 1.1.3.15), encoded by NODE_380_length_29742_cov_14_750059.
- (R)-3-Hydroxybutyryl-CoA <=> Crotonoyl-CoA + H2O in the cytosol. (3R)-3-Hydroxybutanoyl-CoA hydro-lyase (EC 4.2.1.55), encoded by NODE_2116_length_13984_cov_15_615263.

Other Amino Acid Metabolism
- L-Alanine + Reduced glutathione => Cys Gly + 5 L Glutamyl L alanine in the cytosol. G glutamyltransferase (EC 2.3.2.2), no gene assigned.

Cholesterol metabolism
- Acetoacetyl-CoA + Acetyl-CoA + H2O => Coenzyme A + H+ + Hydroxymethylglutaryl CoA in the cytosol. Hydroxymethylglutaryl CoA synthase (EC 2.3.3.10), no gene assigned.

Fructose and mannose metabolism
- D-Fructose 6-phosphate + ITP => D-Fructose 1,6-bisphosphate + H+ + IDP in the cytosol. ID6P, no gene assigned.
- Nicotinamide adenine dinucleotide + D-Sorbitol => D-Fructose + H+ + Nicotinamide adenine dinucleotide - reduced in the cytosol. D sorbitol dehydrogenase  D fructose producing (EC 1.1.1.14, 1.1.1.15), encoded by NODE_8727_length_6679_cov_14_785326.

Fatty acid synthesis
- Acetyl-CoA + 22 H+ + 8 Malonyl CoA + 15 Nicotinamide adenine dinucleotide phosphate - reduced => 8 CO2 + 9 Coenzyme A + 7 H2O + 15 Nicotinamide adenine dinucleotide phosphate + Octadecenoate (n-C18:1) in the cytosol. B-ketoacyl synthetase (n-C18:1), encoded by NODE_3931_length_10251_cov_17_161436.
- Acetyl-CoA + 19 H+ + 7 Malonyl CoA + 13 Nicotinamide adenine dinucleotide phosphate - reduced => 7 CO2 + 8 Coenzyme A + 6 H2O + Hexadecenoate (n-C16:1) + 13 Nicotinamide adenine dinucleotide phosphate in the cytosol. B-ketoacyl synthetase (n-C16:1), encoded by NODE_3931_length_10251_cov_17_161436.

Fatty acid elongation
- Acetyl-CoA + 20 H+ + 7 Malonyl CoA + 14 Nicotinamide adenine dinucleotide phosphate - reduced => 7 CO2 + 8 Coenzyme A + 6 H2O + Hexadecanoate (n-C16:0) + 14 Nicotinamide adenine dinucleotide phosphate in the cytosol. B-ketoacyl synthetase (palmitate, n-C16:0) (EC 2.3.1.41, 2.3.1.85), encoded by NODE_3931_length_10251_cov_17_161436.

Anaplerotic Reactions
- L-Malate + Nicotinamide adenine dinucleotide phosphate => CO2 + Nicotinamide adenine dinucleotide phosphate - reduced + Pyruvate in the cytosol. Malic enzyme (NADP) (EC 1.1.1.40), encoded by NODE_370_length_30001_cov_14_215855.
- CO2 + H2O + Phosphoenolpyruvate => H+ + Oxaloacetate + Phosphate in the cytosol. Phosphoenolpyruvate carboxylase (EC 4.1.1.31), encoded by NODE_658_length_23563_cov_13_626425.

Lipid Metabolism
- H2O + Nicotinamide adenine dinucleotide <=> AMP + NMN + 2 H+ in the cytosol. NAD diphosphatase, peroxisomal, encoded by NODE_398_length_29130_cov_15_768633.

Nucleotides and nucleic acids
- DTTP + Nicotinamide adenine dinucleotide => DTDP + H+ + Nicotinamide adenine dinucleotide phosphate in the cytosol. NAD kinase  dTTP (EC 2.7.1.23), no gene assigned.
- ATP + 2-(Formamido)-N1-(5-phospho-D-ribosyl)acetamidine => ADP + 5-amino-1-(5-phospho-D-ribosyl)imidazole + H+ + Phosphate in the cytosol. Phosphoribosylaminoimidazole synthetase (EC 6.3.3.1), no gene assigned.

NAD Metabolism
- ATP + Deamino-NAD+ + L-Glutamine + H2O => AMP + L-Glutamate + H+ + Nicotinamide adenine dinucleotide + Diphosphate in the cytosol. Nicotinate-mononucleotide adenylyltransferase (EC 6.3.5.1), encoded by NODE_6350_length_7928_cov_13_119649.

Nicotinate and nicotinamide metabolism
- H+ + Nicotinate + 5-Phospho-alpha-D-ribose 1-diphosphate <=> Nicotinate D-ribonucleotide + Diphosphate in the cytosol. NAPRTase (rev) (EC 2.4.2.11), no gene assigned.

Other
- H+ + Ammonia <=> Ammonium in the cytosol. Ammomnium proton dissociation, spontaneous (no gene).

Nitrogen metabolism
- Menaquinol 8 [cytosol] + 2 Nitric oxide [periplasm] => H2O [periplasm] + Menaquinone 8 [cytosol] + Nitrous oxide [periplasm]. Nitric Oxide reductase (cytochrome b) periplasmic, encoded by NODE_481_length_26873_cov_12_781154.
- 5 H+ + 3 Nicotinamide adenine dinucleotide phosphate - reduced + Nitrite => 2 H2O + 3 Nicotinamide adenine dinucleotide phosphate + Ammonium in the cytosol. Nitrite Reductase (NADPH) (EC 1.7.1.4), encoded by NODE_80_length_53462_cov_14_540098.

Glutathione metabolism
- 5-Oxoproline + ATP + 2 H2O => ADP + L-Glutamate + H+ + Phosphate in the cytosol. 5-Oxoproline amidohydrolase (ATP-hydrolysing) (ir) (EC 3.5.2.9), encoded by NODE_121_length_47266_cov_14_156785.

TCA cycle
- ATP + Bicarbonate + Pyruvate => ADP + H+ + Oxaloacetate + Phosphate in the cytosol. Pyruvate carboxylase (EC 6.4.1.1), encoded by NODE_241_length_35196_cov_14_990666.

Gluconeogenesis
- H+ + Lipoamide + Pyruvate => S-Acetyldihydrolipoamide + CO2 in the cytosol. Pyruvate dehydrogenase (lipoamide) (EC 1.2.4.1), encoded by NODE_771_length_22205_cov_14_171106.

Histidine metabolism
- ATP + Alpha-D-Ribose 5-phosphate <=> AMP + H+ + 5-Phospho-alpha-D-ribose 1-diphosphate in the cytosol. Phosphoribosylpyrophosphate synthetase (EC 2.7.6.1), no gene assigned.

Carbohydrate Metabolism
- ATP + D-Ribose => ADP + Alpha-D-Ribose 5-phosphate + H+ in the cytosol. Ribokinase reversible, no gene assigned.

PHAs Metabolism
- (R)-Hydroxyhexanoyl-CoA <=> H2O + Trans-Hex-2-enoyl-CoA in the cytosol. 3 hydroxyacyl Coa dehydratase   3R  3 hydroxyhexanoyl CoA, no gene assigned.
- (R)-Hydroxyhexanoyl-CoA + H2O => 3 hydroxyhexanoic acid + Coenzyme A + H+ in the cytosol. R hydroxy acyl CoA thioesterase  C60, no gene assigned.

Phenylalanine, tyrosine and tryptophan biosynthesis
- 3-Dehydroshikimate + H+ + Nicotinamide adenine dinucleotide - reduced => Nicotinamide adenine dinucleotide + Shikimate in the cytosol. SKDH_1, no gene assigned.

Carbohydrates and related molecules
- H+ + L-tartrate => CO2 + (R)-Glycerate in the cytosol. Tartrate decarboxylase (EC 4.1.1.73), encoded by NODE_3505_length_10865_cov_14_482331.

Transport of unknown mechanism
- Thiamin [extracellular space] <=> Thiamin [cytosol]. Thiamine transprot (passive - red blood cell), no gene assigned.

Cofactor and Prosthetic Group Metabolism
- ATP + Thiamin => AMP + Thiamine diphosphate + H+ in the cytosol. Thiamine diphosphokinase, no gene assigned.

PEP-dependent transporter
- H2O [cytosol] + Phosphoenolpyruvate [cytosol] + UDP-N-acetyl-3-O-(1-carboxyvinyl)-D-glucosamine [extracellular space] => 3 H+ [cytosol] + Phosphate [cytosol] + Pyruvate [cytosol] + UDP-N-acetyl-3-O-(1-carboxyvinyl)-D-glucosamine [cytosol]. UACCpts, no gene assigned.

Aminosugar metabolism
- H2O + UDP-N-acetyl-D-glucosamine <=> N-Acetyl-D-mannosamine + H+ + UDP in the cytosol. UDP-N-acetyl-D-glucosamine 2-epimerase (Hydrolysis) (EC 3.2.1.183, 5.1.3.14, 5.1.3.7), no gene assigned.

Amino sugar and nucleotide sugar metabolism
- H+ + Nicotinamide adenine dinucleotide - reduced + UDP-N-acetyl-3-O-(1-carboxyvinyl)-D-glucosamine => Nicotinamide adenine dinucleotide + UDP-N-acetylmuramate in the cytosol. UAGHD, no gene assigned.

UREA CYCLE
- H2O + 2 H+ + Urea => CO2 + 2 Ammonium in the cytosol. Urease (EC 3.5.1.5), encoded by NODE_6_length_109627_cov_13_551272.

Biomass and maintenance functions
- ATP + H2O => ADP + H+ + Phosphate in the cytosol. ATP maintenance requirement (EC 3.6.1.15, 3.6.1.3, 3.6.1.5), no gene assigned.